NdisplodereJUm2807 (maureencarey/paradigm): Folate biosynthesis
Organism: an organism or community that the file does not name
3 reactions and 1 gene.
The model file names no subsystems; reactions are grouped by the subsystem or pathway that their identifiers have in BiGG, VMH, KEGG or MetaCyc, so a group may be only a fragment of its pathway.

1. Dihydrofolate:NAD+ oxidoreductase (DHFOR), EC 1.5.1.3
   Folate + H+ + NADH -> 7,8-Dihydrofolate + NAD+  (cytosol)
   Genes: NEDG_01694-t36_1-p1

2. 5,6,7,8-Tetrahydrofolate:NAD+ oxidoreductase (THFOR1), EC 1.5.1.3
   Folate + 2 H+ + 2 NADH -> 2 NAD+ + 5,6,7,8-Tetrahydrofolate  (cytosol)
   Genes: NEDG_01694-t36_1-p1

3. 5,6,7,8-Tetrahydrofolate:NADP+ oxidoreductase (THFOR2), EC 1.5.1.3
   Folate + 2 H+ + 2 NADPH -> 2 NADP+ + 5,6,7,8-Tetrahydrofolate  (cytosol)
   Genes: NEDG_01694-t36_1-p1